# Biosynthesis of cofactors - Gordonia alkanivorans (part 2 of 2)
KEGG pathway gav01240
Organism: Gordonia alkanivorans (Prokaryotes > Bacteria > Actinomycetota > Gordonia)
Derived from the reference map by orthology, which does not show that the pathway is active here.

Riboflavin biosynthesis, plants and bacteria, GTP => riboflavin/FMN/FAD (module M00125, partly present)
Step 7: 6,7-Dimethyl-8-(D-ribityl)lumazine => Riboflavin. 2 6,7-Dimethyl-8-(D-ribityl)lumazine <=> Riboflavin + 5-Amino-6-(1-D-ribitylamino)uracil (R00066, EC 2.5.1.9). Catalysed by riboflavin synthase: C5O27_14570.
Step 8: Riboflavin => FMN. ATP + Riboflavin <=> ADP + FMN (R00549, EC 2.7.1.26). Catalysed by riboflavin kinase / FMN adenylyltransferase: C5O27_13600.
Step 9: FMN => FAD. ATP + FMN <=> Diphosphate + FAD (R00161, EC 2.7.7.2). Catalysed by riboflavin kinase / FMN adenylyltransferase: C5O27_13600.

De novo pyrimidine biosynthesis, glutamine (+ PRPP) => UMP (module M00051, partly present)
Step 1: L-Glutamine => Carbamoyl phosphate. 2 ATP + L-Glutamine + HCO3- + H2O <=> 2 ADP + Orthophosphate + L-Glutamate + Carbamoyl phosphate (R00575, EC 6.3.5.5). Catalysed by carbamoyl-phosphate synthase large subunit: carB (C5O27_14475); carbamoyl-phosphate synthase small subunit: C5O27_14470.
Step 2: Carbamoyl phosphate => N-Carbamoyl-L-aspartate. Carbamoyl phosphate + L-Aspartate <=> Orthophosphate + N-Carbamoyl-L-aspartate (R01397, EC 2.1.3.2). Catalysed by aspartate carbamoyltransferase catalytic subunit: C5O27_14455.
Step 3: N-Carbamoyl-L-aspartate => (S)-Dihydroorotate. (S)-Dihydroorotate + H2O <=> N-Carbamoyl-L-aspartate (R01993, EC 3.5.2.3). Catalysed by dihydroorotase: C5O27_14460.
Step 4: (S)-Dihydroorotate => Orotate. (S)-Dihydroorotate + Quinone <=> Orotate + Hydroquinone (R01868, EC 1.3.5.2). Catalysed by dihydroorotate dehydrogenase: C5O27_14915.
Step 5: Orotate + 5-Phospho-alpha-D-ribose 1-diphosphate => Orotidine 5'-phosphate. Orotidine 5'-phosphate + Diphosphate <=> Orotate + 5-Phospho-alpha-D-ribose 1-diphosphate (R01870, EC 2.4.2.10). Catalysed by orotate phosphoribosyltransferase: C5O27_07720.
Step 6: Orotidine 5'-phosphate => UMP. Orotidine 5'-phosphate <=> UMP + CO2 (R00965, EC 4.1.1.23). Catalysed by orotidine-5'-phosphate decarboxylase: pyrF (C5O27_14480).

Menaquinone biosynthesis, chorismate (+ polyprenyl-PP) => menaquinol (module M00116, partly present)
Step 1: Chorismate <=> Isochorismate. Reaction R01717. No gene is listed for this step.
Step 2: Isochorismate => 2-Succinyl-5-enolpyruvyl-6-hydroxy-3-cyclohexene-1-carboxylate. Isochorismate + 2-Oxoglutarate <=> 2-Succinyl-5-enolpyruvyl-6-hydroxy-3-cyclohexene-1-carboxylate + CO2 (R08165, EC 2.2.1.9). Catalysed by 2-succinyl-5-enolpyruvyl-6-hydroxy-3-cyclohexene-1-carboxylate synthase: C5O27_22180.
Step 3: 2-Succinyl-5-enolpyruvyl-6-hydroxy-3-cyclohexene-1-carboxylate => (1R,6R)-6-Hydroxy-2-succinylcyclohexa-2,4-diene-1-carboxylate. Reaction R08166. No gene is listed for this step.
Step 4: (1R,6R)-6-Hydroxy-2-succinylcyclohexa-2,4-diene-1-carboxylate => 2-Succinylbenzoate. Reaction R04031. No gene is listed for this step.
Step 5: 2-Succinylbenzoate => 2-Succinylbenzoyl-CoA. ATP + 2-Succinylbenzoate + CoA <=> AMP + Diphosphate + 2-Succinylbenzoyl-CoA (R04030, EC 6.2.1.26). Catalysed by o-succinylbenzoate---CoA ligase: C5O27_22375.
Step 6: 2-Succinylbenzoyl-CoA => 1,4-Dihydroxy-2-naphthoyl-CoA. 2-Succinylbenzoyl-CoA <=> 1,4-Dihydroxy-2-naphthoyl-CoA + H2O (R07263, EC 4.1.3.36). Catalysed by naphthoate synthase: C5O27_17795, C5O27_22235.
Step 7: 1,4-Dihydroxy-2-naphthoyl-CoA => 1,4-Dihydroxy-2-naphthoate. 1,4-Dihydroxy-2-naphthoyl-CoA + H2O <=> 1,4-Dihydroxy-2-naphthoate + CoA (R07262, EC 3.1.2.28). Catalysed by 1,4-dihydroxy-2-naphthoyl-CoA hydrolase: C5O27_16765.
Step 8: 1,4-Dihydroxy-2-naphthoate + all-trans-Polyprenyl diphosphate => Demethylmenaquinol. all-trans-Polyprenyl diphosphate + 1,4-Dihydroxy-2-naphthoate <=> Demethylmenaquinol + Diphosphate + CO2 (R10757, EC 2.5.1.74). Catalysed by 1,4-dihydroxy-2-naphthoate polyprenyltransferase: C5O27_22385.
Step 9: Demethylmenaquinol => Menaquinol. Demethylmenaquinol + S-Adenosyl-L-methionine <=> Menaquinol + S-Adenosyl-L-homocysteine (R09736, EC 2.1.1.163). Catalysed by demethylmenaquinone methyltransferase / 2-methoxy-6-polyprenyl-1,4-benzoquinol methylase: C5O27_22160.

Thiamine biosynthesis, prokaryotes, AIR (+ DXP/glycine) => TMP/TPP (module M00895, partly present)
Step 1: Sulfur-carrier protein => Adenylyl-[sulfur-carrier protein]. Reaction R07459. No gene is listed for this step.
Step 2: Adenylyl-[sulfur-carrier protein] => Thiocarboxy-[sulfur-carrier protein]. Reaction R07461. No gene is listed for this step.
Step 3: New starting compound: Glycine => Iminoglycine. Glycine + Oxygen <=> Iminoglycine + Hydrogen peroxide (R07463, EC 1.4.3.19). Catalysed by glycine oxidase: thiO (C5O27_06535).
Step 4: 1-Deoxy-D-xylulose 5-phosphate + Iminoglycine + Thiocarboxy-[sulfur-carrier protein] => 2-[(2R,5Z)-2-Carboxy-4-methylthiazol-5(2H)-ylidene]ethyl phosphate. 1-Deoxy-D-xylulose 5-phosphate + Iminoglycine + Thiocarboxy-[sulfur-carrier protein] <=> 2-[(2R,5Z)-2-Carboxy-4-methylthiazol-5(2H)-ylidene]ethyl phosphate + Sulfur-carrier protein + 2 H2O (R10247, EC 2.8.1.10). Catalysed by thiazole synthase: thiG (C5O27_06545).
Step 5: 2-[(2R,5Z)-2-Carboxy-4-methylthiazol-5(2H)-ylidene]ethyl phosphate => 2-(2-Carboxy-4-methylthiazol-5-yl)ethyl phosphate. Reaction R09977. No gene is listed for this step.
Step 6: New starting compound: Aminoimidazole ribotide => 4-Amino-2-methyl-5-(phosphooxymethyl)pyrimidine. Aminoimidazole ribotide + S-Adenosyl-L-methionine <=> 4-Amino-2-methyl-5-(phosphooxymethyl)pyrimidine + 5'-Deoxyadenosine + L-Methionine + Formate + CO (R03472, EC 4.1.99.17). Catalysed by phosphomethylpyrimidine synthase: C5O27_02115.
Step 7: 4-Amino-2-methyl-5-(phosphooxymethyl)pyrimidine => 4-Amino-5-hydroxymethyl-2-methylpyrimidine diphosphate. ATP + 4-Amino-2-methyl-5-(phosphooxymethyl)pyrimidine <=> ADP + 4-Amino-5-hydroxymethyl-2-methylpyrimidine diphosphate (R04509, EC 2.7.4.7). Catalysed by hydroxymethylpyrimidine/phosphomethylpyrimidine kinase: thiD (C5O27_02120).
Step 8: 4-Amino-5-hydroxymethyl-2-methylpyrimidine diphosphate + 2-(2-Carboxy-4-methylthiazol-5-yl)ethyl phosphate => Thiamin monophosphate. 4-Amino-5-hydroxymethyl-2-methylpyrimidine diphosphate + 2-(2-Carboxy-4-methylthiazol-5-yl)ethyl phosphate <=> Thiamin monophosphate + Diphosphate + CO2 (R10712, EC 2.5.1.3). Catalysed by thiamine-phosphate pyrophosphorylase: C5O27_06530.
Step 9: Thiamin monophosphate => Thiamin diphosphate. ATP + Thiamin monophosphate <=> ADP + Thiamin diphosphate (R00617, EC 2.7.4.16). Catalysed by thiamine-monophosphate kinase: C5O27_11450.

Pantothenate biosynthesis, valine/L-aspartate => pantothenate (module M00119, partly present)
Step 1: L-Valine <=> 3-Methyl-2-oxobutanoic acid. L-Valine + 2-Oxoglutarate <=> 3-Methyl-2-oxobutanoic acid + L-Glutamate (R01214, EC 2.6.1.42). Catalysed by branched-chain amino acid aminotransferase: C5O27_12200.
Step 2: 3-Methyl-2-oxobutanoic acid => 2-Dehydropantoate. 5,10-Methylenetetrahydrofolate + 3-Methyl-2-oxobutanoic acid + H2O <=> Tetrahydrofolate + 2-Dehydropantoate (R01226, EC 2.1.2.11). Catalysed by 3-methyl-2-oxobutanoate hydroxymethyltransferase: panB (C5O27_12125).
Step 3: 2-Dehydropantoate => (R)-Pantoate. Reaction R02472. No gene is listed for this step.
Step 4: New starting compound: L-Aspartate => beta-Alanine. L-Aspartate <=> beta-Alanine + CO2 (R00489, EC 4.1.1.11). Catalysed by aspartate 1-decarboxylase: C5O27_07995.
Step 5: (R)-Pantoate + beta-Alanine => Pantothenate. ATP + (R)-Pantoate + beta-Alanine <=> AMP + Diphosphate + Pantothenate (R02473, EC 6.3.2.1). Catalysed by pantoate--beta-alanine ligase: C5O27_07990.

Molybdenum cofactor biosynthesis, GTP => molybdenum cofactor (module M00880, partly present)
Step 1: GTP => (8S)-3',8-Cyclo-7,8-dihydroguanosine 5'-triphosphate. GTP + S-Adenosyl-L-methionine + Reduced acceptor <=> (8S)-3',8-Cyclo-7,8-dihydroguanosine 5'-triphosphate + 5'-Deoxyadenosine + L-Methionine + Acceptor (R09394, EC 4.1.99.22). Catalysed by GTP 3',8-cyclase: C5O27_21485.
Step 2: (8S)-3',8-Cyclo-7,8-dihydroguanosine 5'-triphosphate => Precursor Z. (8S)-3',8-Cyclo-7,8-dihydroguanosine 5'-triphosphate + H2O <=> Precursor Z + Diphosphate (R11372, EC 4.6.1.17). Catalysed by cyclic pyranopterin monophosphate synthase: moaC (C5O27_21520).
Step 3: Precursor Z => Molybdopterin. Precursor Z + 2 Thiocarboxy-[sulfur-carrier protein] <=> Molybdopterin + 2 Sulfur-carrier protein (R09395, EC 2.8.1.12). Catalysed by molybdopterin synthase catalytic subunit: C5O27_21510.
Step 4: Molybdopterin => Adenylated molybdopterin. Reaction R09726. No gene is listed for this step.
Step 5: Adenylated molybdopterin => Molybdoenzyme molybdenum cofactor. Adenylated molybdopterin + Molybdate <=> Molybdoenzyme molybdenum cofactor + AMP + H2O (R09735, EC 2.10.1.1). Catalysed by molybdopterin molybdotransferase: C5O27_01785, C5O27_20565.

C1-unit interconversion, prokaryotes (module M00140, partly present)
Step 1: Tetrahydrofolate => 5,10-Methylenetetrahydrofolate. 5,10-Methylenetetrahydrofolate + Glycine + H2O <=> Tetrahydrofolate + L-Serine (R00945, EC 2.1.2.1). Catalysed by glycine hydroxymethyltransferase: C5O27_18390, C5O27_19600.
Step 2: 5,10-Methylenetetrahydrofolate <=> 5,10-Methenyltetrahydrofolate. 5,10-Methylenetetrahydrofolate + NADP+ <=> 5,10-Methenyltetrahydrofolate + NADPH (R01220, EC 1.5.1.5). Catalysed by methylenetetrahydrofolate dehydrogenase (NADP+) / methenyltetrahydrofolate cyclohydrolase: C5O27_19190.
Step 3: 5,10-Methenyltetrahydrofolate <=> 10-Formyltetrahydrofolate. 5,10-Methenyltetrahydrofolate + H2O <=> 10-Formyltetrahydrofolate + H+ (R01655, EC 3.5.4.9). Catalysed by methylenetetrahydrofolate dehydrogenase (NADP+) / methenyltetrahydrofolate cyclohydrolase: C5O27_19190.
Step 4: 10-Formyltetrahydrofolate => Tetrahydrofolate. Reaction R00943. No gene is listed for this step.

Further reactions
* Cobalt-sirohydrochlorin => Cobalt-factor III. Cobalt-sirohydrochlorin + S-Adenosyl-L-methionine <=> Cobalt-factor III + S-Adenosyl-L-homocysteine (R05808, EC 2.1.1.151). Catalysed by precorrin-2 C20-methyltransferase / precorrin-3B C17-methyltransferase: C5O27_15150.
* Cobalt-precorrin 4 => Cobalt-precorrin 5A. Cobalt-precorrin 4 + S-Adenosyl-L-methionine <=> Cobalt-precorrin 5A + S-Adenosyl-L-homocysteine (R05810, EC 2.1.1.271). Catalysed by precorrin-4/cobalt-precorrin-4 C11-methyltransferase: cobM.
* Cobalt-precorrin 6 => Cobalt-dihydro-precorrin 6. Cobalt-precorrin 6 + NADH + H+ <=> Cobalt-dihydro-precorrin 6 + NAD+ (R05812, EC 1.3.1.106). Catalysed by precorrin-6A/cobalt-precorrin-6A reductase: C5O27_15145.
* Cobalt-dihydro-precorrin 6 => Cobalt-precorrin 7. Cobalt-dihydro-precorrin 6 + S-Adenosyl-L-methionine <=> Cobalt-precorrin 7 + S-Adenosyl-L-homocysteine + CO2 (R07774, EC 2.1.1.196). Catalysed by precorrin-6B C5,15-methyltransferase / cobalt-precorrin-6B C5,C15-methyltransferase: C5O27_15135.
* Cobalt-precorrin 7 => Cobalt-precorrin 8. Cobalt-precorrin 7 + S-Adenosyl-L-methionine <=> Cobalt-precorrin 8 + S-Adenosyl-L-homocysteine (R07775, EC 2.1.1.289). Catalysed by precorrin-6B C5,15-methyltransferase / cobalt-precorrin-6B C5,C15-methyltransferase: C5O27_15135.
* Cobalt-precorrin 8 <=> Cobyrinate (R05814, EC 5.4.99.60). Catalysed by precorrin-8X/cobalt-precorrin-8 methylmutase: C5O27_15155.
* Cobyrinate => Cob(II)yrinate a,c diamide. Cobyrinate + 2 L-Glutamine + 2 ATP + 2 H2O <=> Cob(II)yrinate a,c diamide + 2 L-Glutamate + 2 ADP + 2 Orthophosphate (R05815, EC 6.3.5.11). Catalysed by cobyrinic acid a,c-diamide synthase: C5O27_13485.
* Malonyl-[acp] methyl ester => 3-Ketoglutaryl-[acp] methyl ester. Malonyl-[acp] methyl ester + Malonyl-[acyl-carrier protein] <=> 3-Ketoglutaryl-[acp] methyl ester + CO2 + Acyl-carrier protein (R10115, EC 2.3.1.179). Catalysed by 3-oxoacyl-[acyl-carrier-protein] synthase II: C5O27_15730.
* 3-Ketoglutaryl-[acp] methyl ester => 3-Hydroxyglutaryl-[acp] methyl ester. 3-Ketoglutaryl-[acp] methyl ester + NADPH + H+ <=> 3-Hydroxyglutaryl-[acp] methyl ester + NADP+ (R10116, EC 1.1.1.100). Catalysed by 3-oxoacyl-[acyl-carrier protein] reductase: C5O27_05475, C5O27_06370, C5O27_08050, C5O27_08745, C5O27_19420, C5O27_20135, C5O27_20250.
* Glutaryl-[acp] methyl ester => 3-Ketopimeloyl-[acp] methyl ester. Glutaryl-[acp] methyl ester + Malonyl-[acyl-carrier protein] <=> 3-Ketopimeloyl-[acp] methyl ester + CO2 + Acyl-carrier protein (R10119, EC 2.3.1.179). Catalysed by 3-oxoacyl-[acyl-carrier-protein] synthase II: C5O27_15730.
* 3-Ketopimeloyl-[acp] methyl ester => 3-Hydroxypimeloyl-[acp] methyl ester. 3-Ketopimeloyl-[acp] methyl ester + NADPH + H+ <=> 3-Hydroxypimeloyl-[acp] methyl ester + NADP+ (R10120, EC 1.1.1.100). Catalysed by 3-oxoacyl-[acyl-carrier protein] reductase: C5O27_05475, C5O27_06370, C5O27_08050, C5O27_08745, C5O27_19420, C5O27_20135, C5O27_20250.
* 2-Methoxy-6-all-trans-polyprenyl-1,4-benzoquinol => 5-Methoxy-2-methyl-3-(all-trans-polyprenyl)benzene-1,4-diol. S-Adenosyl-L-methionine + 2-Methoxy-6-all-trans-polyprenyl-1,4-benzoquinol <=> S-Adenosyl-L-homocysteine + 5-Methoxy-2-methyl-3-(all-trans-polyprenyl)benzene-1,4-diol (R09737, EC 2.1.1.201). Catalysed by demethylmenaquinone methyltransferase / 2-methoxy-6-polyprenyl-1,4-benzoquinol methylase: C5O27_22160.
* D-Fructose 6-phosphate => D-Mannose 6-phosphate. D-Mannose 6-phosphate <=> D-Fructose 6-phosphate (R00772, EC 5.3.1.8). Catalysed by mannose-6-phosphate isomerase: manA (C5O27_11035).
* D-Mannose 1-phosphate => GDP-mannose. GTP + D-Mannose 1-phosphate <=> Diphosphate + GDP-mannose (R00885, EC 2.7.7.13). Catalysed by mannose-1-phosphate guanylyltransferase: C5O27_18685.
* D-Glucose 1-phosphate => UDP-glucose. UTP + D-Glucose 1-phosphate <=> Diphosphate + UDP-glucose (R00289, EC 2.7.7.9). Catalysed by UTP--glucose-1-phosphate uridylyltransferase: C5O27_20570.
* UDP-glucose => UDP-glucuronate. UDP-glucose + H2O + 2 NAD+ <=> UDP-glucuronate + 2 NADH + 2 H+ (R00286, EC 1.1.1.22). Catalysed by UDPglucose 6-dehydrogenase: C5O27_06745.
* L-Gulonate => L-Gulono-1,4-lactone. L-Gulono-1,4-lactone + H2O <=> L-Gulonate (R02933, EC 3.1.1.17). Catalysed by gluconolactonase: C5O27_12595.
* 2-Oxo-3-hydroxy-4-phosphobutanoate <=> O-Phospho-4-hydroxy-L-threonine. O-Phospho-4-hydroxy-L-threonine + 2-Oxoglutarate <=> 2-Oxo-3-hydroxy-4-phosphobutanoate + L-Glutamate (R05085, EC 2.6.1.52). Catalysed by phosphoserine aminotransferase: C5O27_21330.
* Pyridoxine phosphate => Pyridoxal phosphate. Pyridoxine phosphate + Oxygen <=> Hydrogen peroxide + Pyridoxal phosphate (R00278, EC 1.4.3.5). Catalysed by pyridoxamine 5'-phosphate oxidase: pdxH (C5O27_21295).
* (2S)-2-Phospholactate => (2S)-Lactyl-2-diphospho-5'-guanosine. (2S)-2-Phospholactate + GTP <=> (2S)-Lactyl-2-diphospho-5'-guanosine + Diphosphate (R09397, EC 2.7.7.68). Catalysed by 2-phospho-L-lactate/phosphoenolpyruvate guanylyltransferase: cofC (C5O27_11430).
* (2S)-Lactyl-2-diphospho-5'-guanosine + 7,8-Didemethyl-8-hydroxy-5-deazariboflavin => Coenzyme F420-0. 7,8-Didemethyl-8-hydroxy-5-deazariboflavin + (2S)-Lactyl-2-diphospho-5'-guanosine <=> Coenzyme F420-0 + GMP (R09398, EC 2.7.8.28). Catalysed by LPPG:FO 2-phospho-L-lactate transferase: C5O27_11010.
* 3-Aminopropanal => beta-Alanine. 3-Aminopropanal + NAD+ + H2O <=> beta-Alanine + NADH + H+ (R00904, EC 1.2.1.3). Catalysed by aldehyde dehydrogenase (NAD+): C5O27_00625, C5O27_01825, C5O27_01930, C5O27_07060, C5O27_07415, C5O27_08705, C5O27_19820.
* 8-Amino-7-(carboxyamino)nonanoate => Dethiobiotin. 8-Amino-7-(carboxyamino)nonanoate + ATP <=> Dethiobiotin + ADP + Orthophosphate (R12934, EC 6.3.3.3). Catalysed by dethiobiotin synthetase: C5O27_12685.
* D-Ribose 5-phosphate + D-Glyceraldehyde 3-phosphate + L-Glutamine => Pyridoxal phosphate. D-Ribose 5-phosphate + D-Glyceraldehyde 3-phosphate + L-Glutamine <=> Pyridoxal phosphate + L-Glutamate + 3 H2O + Orthophosphate (R10089, EC 4.3.3.6). Catalysed by pyridoxal 5'-phosphate synthase pdxS subunit: C5O27_14255; pyridoxal 5'-phosphate synthase pdxT subunit: C5O27_14280.
* Chorismate => 4-Amino-4-deoxychorismate. Chorismate + L-Glutamine <=> 4-Amino-4-deoxychorismate + L-Glutamate (R01716, EC 2.6.1.85). Catalysed by para-aminobenzoate synthetase component II: C5O27_04485; para-aminobenzoate synthetase component I: C5O27_20375; para-aminobenzoate synthetase: pabB (C5O27_17095).
* 4-Amino-4-deoxychorismate => 4-Aminobenzoate. 4-Amino-4-deoxychorismate <=> 4-Aminobenzoate + Pyruvate (R05553, EC 4.1.3.38). Catalysed by 4-amino-4-deoxychorismate lyase: C5O27_00650.
* Phylloquinone => Phylloquinol. Phylloquinone + NADH + H+ <=> Phylloquinol + NAD+ (R03816, EC 1.6.5.2). Catalysed by NAD(P)H dehydrogenase (quinone): C5O27_04420; NAD(P)H dehydrogenase (quinone): C5O27_11925.
* Heme => Heme O. Heme + H2O + trans,trans-Farnesyl diphosphate <=> Heme O + Diphosphate (R07411, EC 2.5.1.141). Catalysed by heme o synthase: C5O27_14665.
* Heme O => Heme A. Heme O + H2O + 2 Acceptor <=> Heme A + 2 Reduced acceptor (R07412, EC 1.17.99.9). Catalysed by heme a synthase: C5O27_14680.
* GTP => 7,8-Dihydroneopterin 3'-triphosphate. GTP + H2O <=> 7,8-Dihydroneopterin 3'-triphosphate + Formate (R00424, EC 3.5.4.16). Catalysed by GTP cyclohydrolase IA: folE.
* 4-Methyl-5-(2-phosphooxyethyl)thiazole + 4-Amino-5-hydroxymethyl-2-methylpyrimidine diphosphate => Thiamin monophosphate. 4-Amino-5-hydroxymethyl-2-methylpyrimidine diphosphate + 4-Methyl-5-(2-phosphooxyethyl)thiazole <=> Diphosphate + Thiamin monophosphate (R03223, EC 2.5.1.3). Catalysed by thiamine-phosphate pyrophosphorylase: C5O27_06530.
* Menaquinone => Menaquinol. Menaquinone + H+ + NADH <=> Menaquinol + NAD+ (R02964, EC 1.6.5.2). Catalysed by NAD(P)H dehydrogenase (quinone): C5O27_04420; NAD(P)H dehydrogenase (quinone): C5O27_11925.
* NAD+ => NADP+. ATP + NAD+ <=> ADP + NADP+ (R00104, EC 2.7.1.23). Catalysed by NAD+ kinase: C5O27_17250.
* Dihydrofolate <=> Folate. Dihydrofolate + NAD+ <=> Folate + NADH + H+ (R02235, EC 1.5.1.3). Catalysed by dihydrofolate reductase: C5O27_13685.
* Folate => Tetrahydrofolate. Tetrahydrofolate + 2 NAD+ <=> Folate + 2 NADH + 2 H+ (R00937, EC 1.5.1.3). Catalysed by dihydrofolate reductase: C5O27_13685.
* Tetrahydrofolate <=> THF-L-glutamate. ATP + Tetrahydrofolate + L-Glutamate <=> ADP + Orthophosphate + THF-L-glutamate (R00942, EC 6.3.2.17). Catalysed by dihydrofolate synthase / folylpolyglutamate synthase: C5O27_13065.
* Folate => Tetrahydrofolate. Tetrahydrofolate + 2 NADP+ <=> Folate + 2 NADPH + 2 H+ (R00940, EC 1.5.1.3). Catalysed by dihydrofolate reductase: C5O27_13685.
* Dihydrofolate <=> Folate. Dihydrofolate + NADP+ <=> Folate + NADPH + H+ (R02236, EC 1.5.1.3). Catalysed by dihydrofolate reductase: C5O27_13685.
* 4-Amino-5-hydroxymethyl-2-methylpyrimidine => 4-Amino-2-methyl-5-(phosphooxymethyl)pyrimidine. ATP + 4-Amino-5-hydroxymethyl-2-methylpyrimidine <=> ADP + 4-Amino-2-methyl-5-(phosphooxymethyl)pyrimidine (R03471, EC 2.7.1.49). Catalysed by hydroxymethylpyrimidine/phosphomethylpyrimidine kinase: thiD.
* 5-(2-Hydroxyethyl)-4-methylthiazole => 4-Methyl-5-(2-phosphooxyethyl)thiazole. ATP + 5-(2-Hydroxyethyl)-4-methylthiazole <=> ADP + 4-Methyl-5-(2-phosphooxyethyl)thiazole (R04448, EC 2.7.1.50). Catalysed by hydroxyethylthiazole kinase: C5O27_06855.
* Enzyme N6-(dihydrolipoyl)lysine <=> Enzyme N6-(lipoyl)lysine. Enzyme N6-(dihydrolipoyl)lysine + NAD+ <=> Enzyme N6-(lipoyl)lysine + NADH + H+ (R07618, EC 1.8.1.4). Catalysed by dihydrolipoyl dehydrogenase: lpdA (C5O27_01575).
* Pyridoxal <=> Pyridoxal phosphate. ATP + Pyridoxal <=> ADP + Pyridoxal phosphate (R00174, EC 2.7.1.35). Catalysed by pyridoxine kinase: C5O27_15800.
* L-Methionine => S-Adenosyl-L-methionine. Orthophosphate + Diphosphate + S-Adenosyl-L-methionine <=> ATP + L-Methionine + H2O (R00177, EC 2.5.1.6). Catalysed by S-adenosylmethionine synthetase: C5O27_14505.
* Nicotinamide => Nicotinate. Nicotinamide + H2O <=> Nicotinate + Ammonia (R01268, EC 3.5.1.19). Catalysed by nicotinamidase/pyrazinamidase: C5O27_18205.
* Nicotinate => Nicotinate D-ribonucleotide. Nicotinate D-ribonucleotide + Diphosphate + ADP + Orthophosphate <=> Nicotinate + 5-Phospho-alpha-D-ribose 1-diphosphate + ATP + H2O + H+ (R01724, EC 6.3.4.21). Catalysed by nicotinate phosphoribosyltransferase: C5O27_18200.
* Cob(I)alamin => Cobamide coenzyme. ATP + Cob(I)alamin <=> Triphosphate + Cobamide coenzyme (R01492, EC 2.5.1.17). Catalysed by cob(I)alamin adenosyltransferase: C5O27_18330; cob(I)alamin adenosyltransferase: cobO.
* Pyridoxine <=> Pyridoxine phosphate. ATP + Pyridoxine <=> ADP + Pyridoxine phosphate (R01909, EC 2.7.1.35). Catalysed by pyridoxine kinase: C5O27_15800.
* L-Cysteine => [Enzyme]-S-sulfanylcysteine. [Enzyme]-cysteine + L-Cysteine <=> [Enzyme]-S-sulfanylcysteine + L-Alanine (R07460, EC 2.8.1.7). Catalysed by cysteine desulfurase: C5O27_11220.
* Reduced FMN => Dimethylbenzimidazole. Reduced FMN + Oxygen <=> Dimethylbenzimidazole + D-Erythrose 4-phosphate + H2O (R09083, EC 1.13.11.79). Catalysed by 5,6-dimethylbenzimidazole synthase: bluB (C5O27_13285).
* 7,8-Dihydrobiopterin => Tetrahydrobiopterin. Tetrahydrobiopterin + NADP+ <=> 7,8-Dihydrobiopterin + NADPH + H+ (R11765, EC 1.5.1.3). Catalysed by dihydrofolate reductase: C5O27_13685.
* THF-polyglutamate <=> THF-polyglutamate. ATP + THF-polyglutamate(n) + L-Glutamate <=> ADP + Orthophosphate + THF-polyglutamate(n+1) (R04241, EC 6.3.2.17). Catalysed by dihydrofolate synthase / folylpolyglutamate synthase: C5O27_13065.

Modules complete in this genome
* Tetrahydrofolate biosynthesis, GTP => THF (M00126)
* Adenine ribonucleotide biosynthesis, IMP => ADP,ATP (M00049)
* Pyrimidine ribonucleotide biosynthesis, UMP => UDP/UTP,CDP/CTP (M00052)
* NAD biosynthesis, aspartate => quinolinate => NAD (M00115)
* Coenzyme A biosynthesis, pantothenate => CoA (M00120)
* Cobalamin biosynthesis, cobyrinate a,c-diamide => cobalamin (M00122)
* Biotin biosynthesis, pimeloyl-ACP/CoA => biotin (M00123)
* Siroheme biosynthesis, glutamyl-tRNA => siroheme (M00846)
* Lipoic acid biosynthesis, plants and bacteria, octanoyl-ACP => dihydrolipoyl-E2/H (M00881)
* Heme biosynthesis, bacteria, glutamyl-tRNA => coproporphyrin III => heme (M00926)
* Pyridoxal phosphate biosynthesis, R5P + glyceraldehyde-3P + glutamine => pyridoxal-P (M00916)
